Glycerophospholipid metabolism in Dakarella massiliensis ND3
Subsystem of EMBL GEMs Dakarella massiliensis ND3, a genome-scale metabolic model of Dakarella massiliensis ND3. It holds 117 reactions and 11 genes.
The model file names no subsystems; reactions are grouped by the subsystem or pathway that their identifiers have in BiGG, VMH, KEGG or MetaCyc, so a group may be only a fragment of its pathway.

1. Diacylglycerol kinase (n-C12:0)
   1,2-Diacyl-sn-glycerol (didodecanoyl, n-C12:0) + ATP => ADP + H+ + 1,2-didodecanoyl-sn-glycerol 3-phosphate  (cytosol)
   Genes: WP_022443192.1

2. CDP-diacylglycerol synthetase (n-C12:0), EC 2.7.7.41
   CTP + H+ + 1,2-didodecanoyl-sn-glycerol 3-phosphate => CDP-1,2-didodecanoylglycerol + Diphosphate  (cytosol)
   Genes: WP_049686443.1 or WP_049686691.1

3. Phosphatidylglycerol synthase (n-C12:0), EC 2.7.8.5
   CDP-1,2-didodecanoylglycerol + Glycerol 3-phosphate => CMP + H+ + Phosphatidylglycerophosphate (didodecanoyl, n-C12:0)  (cytosol)
   Genes: WP_022444030.1

4. Phosphatidylglycerol phosphate phosphatase (n-C14:0), EC 3.1.3.27
   H2O + Phosphatidylglycerophosphate (didodecanoyl, n-C12:0) => Phosphatidylglycerol (didodecanoyl, n-C12:0) + Phosphate  (cytosol)
   Genes: WP_086936899.1

5. Phosphatidylserine syntase (n-C12:0), EC 2.7.8.8
   CDP-1,2-didodecanoylglycerol + L-Serine => CMP + H+ + Phosphatidylserine (didodecanoyl, n-C12:0)  (cytosol)
   Genes: WP_022443057.1

6. Phosphatidylserine decarboxylase (n-C12:0), EC 4.1.1.65
   H+ + Phosphatidylserine (didodecanoyl, n-C12:0) => CO2 + Phosphatidylethanolamine (didodecanoyl, n-C12:0)  (cytosol)
   Genes: WP_049687196.1

7. Diacylglycerol kinase (n-C14:0)
   1,2-Diacyl-sn-glycerol (ditetradecanoyl, n-C14:0) + ATP => ADP + H+ + 1,2-ditetradecanoyl-sn-glycerol 3-phosphate  (cytosol)
   Genes: WP_022443192.1

8. CDP-diacylglycerol synthetase (n-C14:0), EC 2.7.7.41
   CTP + H+ + 1,2-ditetradecanoyl-sn-glycerol 3-phosphate => CDP-1,2-ditetradecanoylglycerol + Diphosphate  (cytosol)
   Genes: WP_049686691.1

9. Phosphatidylglycerol synthase (n-C14:0)
   CDP-1,2-ditetradecanoylglycerol + Glycerol 3-phosphate => CMP + H+ + Phosphatidylglycerophosphate (ditetradecanoyl, n-C14:0)  (cytosol)
   Genes: WP_022444030.1

10. Diacylglycerol kinase (n-C16:0), EC 2.7.1.107
   1,2-Diacyl-sn-glycerol (dihexadecanoyl, n-C16:0) + ATP => ADP + H+ + 1,2-dihexadecanoyl-sn-glycerol 3-phosphate  (cytosol)
   Genes: WP_022443192.1

11. CDP-diacylglycerol synthetase (n-C16:0), EC 2.7.7.41
   CTP + H+ + 1,2-dihexadecanoyl-sn-glycerol 3-phosphate => CDP-1,2-dihexadecanoylglycerol + Diphosphate  (cytosol)
   Genes: WP_049686443.1 or WP_049686691.1

12. CDPPT160
   CDP-1,2-dihexadecanoylglycerol + Myo-Inositol => CMP + H+ + Phosphatidyl 1D myo inositol  (cytosol)

13. Phosphatidylglycerol synthase (n-C16:0), EC 2.7.8.5
   CDP-1,2-dihexadecanoylglycerol + Glycerol 3-phosphate => CMP + H+ + Phosphatidylglycerophosphate (dihexadecanoyl, n-C16:0)  (cytosol)
   Genes: WP_022444030.1

14. Phosphatidylserine syntase (n-C16:0), EC 2.7.8.8
   CDP-1,2-dihexadecanoylglycerol + L-Serine => CMP + H+ + Phosphatidylserine (dihexadecanoyl, n-C16:0)  (cytosol)
   Genes: WP_022443057.1

15. Phosphatidylserine decarboxylase (n-C16:0), EC 4.1.1.65
   H+ + Phosphatidylserine (dihexadecanoyl, n-C16:0) => CO2 + Phosphatidylethanolamine (dihexadecanoyl, n-C16:0)  (cytosol)
   Genes: WP_049687196.1

16. Diacylglycerol kinase (n-C16:1)
   1,2-Diacyl-sn-glycerol (dihexadec-9-enoyl, n-C16:1) + ATP => ADP + H+ + 1,2-dihexadec-9-enoyl-sn-glycerol 3-phosphate  (cytosol)
   Genes: WP_022443192.1

17. CDP-diacylglycerol synthetase (n-C16:1), EC 2.7.7.41
   CTP + H+ + 1,2-dihexadec-9-enoyl-sn-glycerol 3-phosphate => CDP-1,2-dihexadec-9-enoylglycerol + Diphosphate  (cytosol)
   Genes: WP_049686443.1 or WP_049686691.1

18. Phosphatidylglycerol synthase (n-C16:1), EC 2.7.8.5
   CDP-1,2-dihexadec-9-enoylglycerol + Glycerol 3-phosphate => CMP + H+ + Phosphatidylglycerophosphate (dihexadec-9-enoyl, n-C16:1)  (cytosol)
   Genes: WP_022444030.1

19. Phosphatidylglycerol phosphate phosphatase (n-C16:1), EC 3.1.3.27
   H2O + Phosphatidylglycerophosphate (dihexadec-9-enoyl, n-C16:1) => Phosphatidylglycerol (dihexadec-9-enoyl, n-C16:1) + Phosphate  (cytosol)
   Genes: WP_086936899.1

20. Phosphatidylserine syntase (n-C16:1), EC 2.7.8.8
   CDP-1,2-dihexadec-9-enoylglycerol + L-Serine => CMP + H+ + Phosphatidylserine (dihexadec-9-enoyl, n-C16:1)  (cytosol)
   Genes: WP_022443057.1

21. Phosphatidylserine decarboxylase (n-C16:1), EC 4.1.1.65
   H+ + Phosphatidylserine (dihexadec-9-enoyl, n-C16:1) => CO2 + Phosphatidylethanolamine (dihexadec-9enoyl, n-C16:1)  (cytosol)
   Genes: WP_049687196.1

22. Lysophospholipase L2 (2-acylglycerophosphotidate, n-C12:0), EC 3.1.1.5
   2-dodecanoyl-sn-glycerol 3-phosphate + H2O => Dodecanoate (n-C12:0) + Glycerol 3-phosphate + 2 H+  (cytosol)

23. 2-acyl-glycerophospho-ethanolamine acyltransferase (n-C12:0)
   2-Acyl-sn-glycero-3-phosphoethanolamine (n-C12:0) + ATP + Dodecanoate (n-C12:0) => AMP + Phosphatidylethanolamine (didodecanoyl, n-C12:0) + Diphosphate  (cytosol)
   Genes: WP_049686671.1

24. 2-acyl-glycerophospho-glycerol acyltransferase (n-C12:0)
   2-Acyl-sn-glycero-3-phosphoglycerol (n-C12:0) + ATP + Dodecanoate (n-C12:0) => AMP + Phosphatidylglycerol (didodecanoyl, n-C12:0) + Diphosphate  (cytosol)
   Genes: WP_049686671.1

25. Glycerol-3-phosphate acyltransferase (C12:0), EC 2.3.1.15
   Dodecanoyl-ACP (n-C12:0ACP) + Glycerol 3-phosphate => 1-dodecanoyl-sn-glycerol 3-phosphate + Acyl carrier protein  (cytosol)

26. 1-tetradecanoyl-sn-glycerol 3-phosphate O-acyltransferase (n-C12:0), EC 2.3.1.51
   1-dodecanoyl-sn-glycerol 3-phosphate + Dodecanoyl-ACP (n-C12:0ACP) => Acyl carrier protein + 1,2-didodecanoyl-sn-glycerol 3-phosphate  (cytosol)
   Genes: WP_022442817.1 or WP_086936863.1

27. Glycerol-3-phosphate acyltransferase (C14:0), EC 2.3.1.15
   Glycerol 3-phosphate + Myristoyl-ACP (n-C14:0ACP) => 1-tetradecanoyl-sn-glycerol 3-phosphate + Acyl carrier protein  (cytosol)

28. 1-tetradecanoyl-sn-glycerol 3-phosphate O-acyltransferase (n-C14:0), EC 2.3.1.51
   1-tetradecanoyl-sn-glycerol 3-phosphate + Myristoyl-ACP (n-C14:0ACP) => Acyl carrier protein + 1,2-ditetradecanoyl-sn-glycerol 3-phosphate  (cytosol)
   Genes: WP_022442817.1 or WP_086936863.1

29. Glycerol-3-phosphate acyltransferase (C14:1), EC 2.3.1.15
   Glycerol 3-phosphate + Cis-tetradec-7-enoyl-[acyl-carrier protein] (n-C14:1) => 1-tetradec-7-enoyl-sn-glycerol 3-phosphate + Acyl carrier protein  (cytosol)

30. 1-tetradec-7-enoyl-sn-glycerol 3-phosphate O-acyltransferase (n-C14:1), EC 2.3.1.51
   1-tetradec-7-enoyl-sn-glycerol 3-phosphate + Cis-tetradec-7-enoyl-[acyl-carrier protein] (n-C14:1) => Acyl carrier protein + 1,2-ditetradec-7-enoyl-sn-glycerol 3-phosphate  (cytosol)
   Genes: WP_022442817.1 or WP_086936863.1

31. CDP-diacylglycerol synthetase (n-C14:1), EC 2.7.7.41
   CTP + H+ + 1,2-ditetradec-7-enoyl-sn-glycerol 3-phosphate => CDP-1,2-ditetradec-7-enoylglycerol + Diphosphate  (cytosol)
   Genes: WP_049686691.1

32. Phosphatidylglycerol synthase (n-C14:1)
   CDP-1,2-ditetradec-7-enoylglycerol + Glycerol 3-phosphate => CMP + H+ + Phosphatidylglycerophosphate (ditetradec-7-enoyl, n-C14:1)  (cytosol)
   Genes: WP_022444030.1

33. Phosphatidate phosphatase (n-C14:1)
   H2O + 1,2-ditetradec-7-enoyl-sn-glycerol 3-phosphate => 1,2-Diacyl-sn-glycerol (ditetradec-7-enoyl, n-C14:1) + Phosphate  (cytosol)

34. Diacylglycerol kinase (n-C14:1)
   1,2-Diacyl-sn-glycerol (ditetradec-7-enoyl, n-C14:1) + ATP => ADP + H+ + 1,2-ditetradec-7-enoyl-sn-glycerol 3-phosphate  (cytosol)
   Genes: WP_022443192.1

35. Glycerol-3-phosphate acyltransferase (C16:0), EC 2.3.1.15
   Glycerol 3-phosphate + Palmitoyl-ACP (n-C16:0ACP) => 1-hexadecanoyl-sn-glycerol 3-phosphate + Acyl carrier protein  (cytosol)

36. 1-hexadecanoyl-sn-glycerol 3-phosphate O-acyltransferase (n-C16:0), EC 2.3.1.51
   1-hexadecanoyl-sn-glycerol 3-phosphate + Palmitoyl-ACP (n-C16:0ACP) => Acyl carrier protein + 1,2-dihexadecanoyl-sn-glycerol 3-phosphate  (cytosol)
   Genes: WP_022442817.1 or WP_082164516.1 or WP_086936863.1

37. Glycerol-3-phosphate acyltransferase (C16:1), EC 2.3.1.15
   Glycerol 3-phosphate + Cis-hexadec-9-enoyl-[acyl-carrier protein] (n-C16:1) => 1-hexadec-9-enoyl-sn-glycerol 3-phosphate + Acyl carrier protein  (cytosol)

38. 1-hexadec-7-enoyl-sn-glycerol 3-phosphate O-acyltransferase (n-C16:1), EC 2.3.1.51
   1-hexadec-9-enoyl-sn-glycerol 3-phosphate + Cis-hexadec-9-enoyl-[acyl-carrier protein] (n-C16:1) => Acyl carrier protein + 1,2-dihexadec-9-enoyl-sn-glycerol 3-phosphate  (cytosol)
   Genes: WP_022442817.1 or WP_086936863.1

39. Glycerol-3-phosphate acyltransferase (C18:0), EC 2.3.1.15
   Glycerol 3-phosphate + Octadecanoyl-ACP (n-C18:0ACP) => 1-octadecanoyl-sn-glycerol 3-phosphate + Acyl carrier protein  (cytosol)

40. 1-octadecanoyl-sn-glycerol 3-phosphate O-acyltransferase (n-C18:0), EC 2.3.1.51
   1-octadecanoyl-sn-glycerol 3-phosphate + Octadecanoyl-ACP (n-C18:0ACP) => Acyl carrier protein + 1,2-dioctadecanoyl-sn-glycerol 3-phosphate  (cytosol)
   Genes: WP_022442817.1 or WP_086936863.1

41. CDP-diacylglycerol synthetase (n-C18:0), EC 2.7.7.41
   CTP + H+ + 1,2-dioctadecanoyl-sn-glycerol 3-phosphate => CDP-1,2-dioctadecanoylglycerol + Diphosphate  (cytosol)
   Genes: WP_049686443.1 or WP_049686691.1

42. Phosphatidylglycerol synthase (n-C18:0), EC 2.7.8.5
   CDP-1,2-dioctadecanoylglycerol + Glycerol 3-phosphate => CMP + H+ + Phosphatidylglycerophosphate (dioctadecanoyl, n-C18:0)  (cytosol)
   Genes: WP_022444030.1

43. Phosphatidylserine syntase (n-C18:0), EC 2.7.8.8
   CDP-1,2-dioctadecanoylglycerol + L-Serine => CMP + H+ + Phosphatidylserine (dioctadecanoyl, n-C18:0)  (cytosol)
   Genes: WP_022443057.1

44. Phosphatidylserine decarboxylase (n-C18:0), EC 4.1.1.65
   H+ + Phosphatidylserine (dioctadecanoyl, n-C18:0) => CO2 + Phosphatidylethanolamine (dioctadecanoyl, n-C18:0)  (cytosol)
   Genes: WP_049687196.1

45. Glycerol-3-phosphate acyltransferase (C18:1), EC 2.3.1.15
   Glycerol 3-phosphate + Cis-octadec-11-enoyl-[acyl-carrier protein] (n-C18:1) => 1-octadec-11-enoyl-sn-glycerol 3-phosphate + Acyl carrier protein  (cytosol)

46. 1-octadec-7-enoyl-sn-glycerol 3-phosphate O-acyltransferase (n-C18:1), EC 2.3.1.51
   1-octadec-11-enoyl-sn-glycerol 3-phosphate + Cis-octadec-11-enoyl-[acyl-carrier protein] (n-C18:1) => Acyl carrier protein + 1,2-dioctadec-11-enoyl-sn-glycerol 3-phosphate  (cytosol)
   Genes: WP_022442817.1 or WP_086936863.1

47. CDP-diacylglycerol synthetase (n-C18:1), EC 2.7.7.41
   CTP + H+ + 1,2-dioctadec-11-enoyl-sn-glycerol 3-phosphate => CDP-1,2-dioctadec-11-enoylglycerol + Diphosphate  (cytosol)
   Genes: WP_049686443.1 or WP_049686691.1

48. Phosphatidylglycerol synthase (n-C18:1), EC 2.7.8.5
   CDP-1,2-dioctadec-11-enoylglycerol + Glycerol 3-phosphate => CMP + H+ + Phosphatidylglycerophosphate (dioctadec-11-enoyl, n-C18:1)  (cytosol)
   Genes: WP_022444030.1

49. Phosphatidylserine syntase (n-C18:1), EC 2.7.8.8
   CDP-1,2-dioctadec-11-enoylglycerol + L-Serine => CMP + H+ + Phosphatidylserine (dioctadec-11-enoyl, n-C18:1)  (cytosol)
   Genes: WP_022443057.1

50. Phosphatidylserine decarboxylase (n-C18:1), EC 4.1.1.65
   H+ + Phosphatidylserine (dioctadec-11-enoyl, n-C18:1) => CO2 + Phosphatidylethanolamine (dioctadec-11-enoyl, n-C18:1)  (cytosol)
   Genes: WP_049687196.1

51. Glycerol-3-phosphate dehydrogenase (NAD), EC 1.1.1.94
   Glycerol 3-phosphate + NAD+ <=> Dihydroxyacetone phosphate + H+ + NADH  (cytosol)

52. Lysophospholipase L2 (2-acylglycerophosphotidate, n-C14:1), EC 3.1.1.5
   2-tetradec-7-enoyl-sn-glycerol 3-phosphate + H2O => Glycerol 3-phosphate + 2 H+ + Tetradecenoate (n-C14:1)  (cytosol)

53. 2-acyl-glycerophospho-ethanolamine acyltransferase (n-C14:1)
   2-Acyl-sn-glycero-3-phosphoethanolamine (n-C14:1) + ATP + Tetradecenoate (n-C14:1) => AMP + Phosphatidylethanolamine (ditetradec-7-enoyl, n-C14:1) + Diphosphate  (cytosol)
   Genes: WP_049686671.1

54. 2-acyl-glycerophospho-glycerol acyltransferase (n-C14:1)
   2-Acyl-sn-glycero-3-phosphoglycerol (n-C14:1) + ATP + Tetradecenoate (n-C14:1) => AMP + Phosphatidylglycerol (ditetradec-7-enoyl, n-C14:1) + Diphosphate  (cytosol)
   Genes: WP_049686671.1

55. Lysophospholipase L2 (2-acylglycerophosphotidate, n-C16:0), EC 3.1.1.5
   2-hexadecanoyl-sn-glycerol 3-phosphate + H2O => Glycerol 3-phosphate + 2 H+ + Hexadecanoate (n-C16:0)  (cytosol)

56. 2-acyl-glycerophospho-ethanolamine acyltransferase (n-C16:0), EC 2.3.1.40
   2-Acyl-sn-glycero-3-phosphoethanolamine (n-C16:0) + ATP + Hexadecanoate (n-C16:0) => AMP + Phosphatidylethanolamine (dihexadecanoyl, n-C16:0) + Diphosphate  (cytosol)
   Genes: WP_049686671.1

57. 2-acyl-glycerophospho-glycerol acyltransferase (n-C16:0)
   2-Acyl-sn-glycero-3-phosphoglycerol (n-C16:0) + ATP + Hexadecanoate (n-C16:0) => AMP + Phosphatidylglycerol (dihexadecanoyl, n-C16:0) + Diphosphate  (cytosol)
   Genes: WP_049686671.1

58. Lysophospholipase L2 (2-acylglycerophosphotidate, n-C16:1)
   2-hexadec-9-enoyl-sn-glycerol 3-phosphate + H2O => Glycerol 3-phosphate + 2 H+ + Hexadecenoate (n-C16:1)  (cytosol)

59. 2-acyl-glycerophospho-ethanolamine acyltransferase (n-C16:1)
   2-Acyl-sn-glycero-3-phosphoethanolamine (n-C16:1) + ATP + Hexadecenoate (n-C16:1) => AMP + Phosphatidylethanolamine (dihexadec-9enoyl, n-C16:1) + Diphosphate  (cytosol)
   Genes: WP_049686671.1

60. 2-acyl-glycerophospho-glycerol acyltransferase (n-C16:1)
   2-Acyl-sn-glycero-3-phosphoglycerol (n-C16:1) + ATP + Hexadecenoate (n-C16:1) => AMP + Phosphatidylglycerol (dihexadec-9-enoyl, n-C16:1) + Diphosphate  (cytosol)
   Genes: WP_049686671.1

61. Lysophospholipase L2 (2-acylglycerophosphotidate, n-C18:0), EC 3.1.1.5
   2-octadecanoyl-sn-glycerol 3-phosphate + H2O => Glycerol 3-phosphate + 2 H+ + Octadecanoate (n-C18:0)  (cytosol)

62. 2-acyl-glycerophospho-ethanolamine acyltransferase (n-C18:0), EC 2.3.1.40
   2-Acyl-sn-glycero-3-phosphoethanolamine (n-C18:0) + ATP + Octadecanoate (n-C18:0) => AMP + Phosphatidylethanolamine (dioctadecanoyl, n-C18:0) + Diphosphate  (cytosol)
   Genes: WP_049686671.1

63. 2-acyl-glycerophospho-glycerol acyltransferase (n-C18:0)
   2-Acyl-sn-glycero-3-phosphoglycerol (n-C18:0) + ATP + Octadecanoate (n-C18:0) => AMP + Phosphatidylglycerol (dioctadecanoyl, n-C18:0) + Diphosphate  (cytosol)
   Genes: WP_049686671.1

64. Lysophospholipase L2 (2-acylglycerophosphotidate, n-C18:1)
   2-octadec-11-enoyl-sn-glycerol 3-phosphate + H2O => Glycerol 3-phosphate + 2 H+ + Octadecenoate (n-C18:1)  (cytosol)

65. 2-acyl-glycerophospho-ethanolamine acyltransferase (n-C18:1)
   2-Acyl-sn-glycero-3-phosphoethanolamine (n-C18:1) + ATP + Octadecenoate (n-C18:1) => AMP + Phosphatidylethanolamine (dioctadec-11-enoyl, n-C18:1) + Diphosphate  (cytosol)
   Genes: WP_049686671.1

66. 2-acyl-glycerophospho-glycerol acyltransferase (n-C18:1)
   2-Acyl-sn-glycero-3-phosphoglycerol (n-C18:1) + ATP + Octadecenoate (n-C18:1) => AMP + Phosphatidylglycerol (dioctadec-11-enoyl, n-C18:1) + Diphosphate  (cytosol)
   Genes: WP_049686671.1

67. Lysophospholipase L2 (2-acylglycerophosphoethanolamine, n-C12:0)
   2-Acyl-sn-glycero-3-phosphoethanolamine (n-C12:0) + H2O => Dodecanoate (n-C12:0) + Sn-Glycero-3-phosphoethanolamine + H+  (cytosol)

68. Glycerophosphodiester phosphodiesterase (Glycerophosphoethanolamine), EC 3.1.4.46
   Sn-Glycero-3-phosphoethanolamine + H2O => Ethanolamine + Glycerol 3-phosphate + H+  (cytosol)

69. Lysophospholipase L2 (2-acylglycerophosphoethanolamine, n-C16:0), EC 3.1.1.5
   2-Acyl-sn-glycero-3-phosphoethanolamine (n-C16:0) + H2O => Sn-Glycero-3-phosphoethanolamine + H+ + Hexadecanoate (n-C16:0)  (cytosol)

70. Lysophospholipase L2 (2-acylglycerophosphoethanolamine, n-C18:0), EC 3.1.1.5
   2-Acyl-sn-glycero-3-phosphoethanolamine (n-C18:0) + H2O => Sn-Glycero-3-phosphoethanolamine + H+ + Octadecanoate (n-C18:0)  (cytosol)

71. Lysophospholipase L2 (2-acylglycerophosphoethanolamine, n-C18:1)
   2-Acyl-sn-glycero-3-phosphoethanolamine (n-C18:1) + H2O => Sn-Glycero-3-phosphoethanolamine + H+ + Octadecenoate (n-C18:1)  (cytosol)

72. Lysophospholipase L2 (2-acylglycerophosphoglycerol, n-C14:0)
   2-Acyl-sn-glycero-3-phosphoglycerol (n-C14:0) + H2O => Glycerophosphoglycerol + H+ + Tetradecanoate (n-C14:0)  (cytosol)

73. Glycerophosphodiester phosphodiesterase (Glycerophosphoglycerol), EC 3.1.4.46
   Glycerophosphoglycerol + H2O => Glycerol + Glycerol 3-phosphate + H+  (cytosol)

74. 2-acyl-glycerophospho-ethanolamine acyltransferase (n-C14:0)
   2-Acyl-sn-glycero-3-phosphoethanolamine (n-C14:0) + ATP + Tetradecanoate (n-C14:0) => AMP + Phosphatidylethanolamine (ditetradecanoyl, n-C14:0) + Diphosphate  (cytosol)
   Genes: WP_049686671.1

75. 2-acyl-glycerophospho-glycerol acyltransferase (n-C14:0)
   2-Acyl-sn-glycero-3-phosphoglycerol (n-C14:0) + ATP + Tetradecanoate (n-C14:0) => AMP + Phosphatidylglycerol (ditetradecanoyl, n-C14:0) + Diphosphate  (cytosol)
   Genes: WP_049686671.1

76. Lysophospholipase L2 (2-acylglycerophosphoglycerol, n-C14:1)
   2-Acyl-sn-glycero-3-phosphoglycerol (n-C14:1) + H2O => Glycerophosphoglycerol + H+ + Tetradecenoate (n-C14:1)  (cytosol)

77. Phosphatidate phosphatase (periplasmic, n-C14:0)
   H2O + 1,2-ditetradecanoyl-sn-glycerol 3-phosphate => 1,2-Diacyl-sn-glycerol (ditetradecanoyl, n-C14:0) + Phosphate  (periplasm)

78. Phosphatidylglycerol phosphate phosphatase (periplasm, n-C14:0), EC 3.1.3.27
   H2O + Phosphatidylglycerophosphate (didodecanoyl, n-C12:0) => Phosphatidylglycerol (didodecanoyl, n-C12:0) + Phosphate  (periplasm)
   Genes: WP_086936899.1

79. Cardiolipin synthase (periplasmic, n-C12:0)
   2 Phosphatidylglycerol (didodecanoyl, n-C12:0) <=> Cardiolipin (tetradodecanoyl, n-C12:0) + Glycerol  (periplasm)

80. Cardiolipin hydrolase (periplasm, n-C12:0)
   Cardiolipin (tetradodecanoyl, n-C12:0) + H2O => H+ + 1,2-didodecanoyl-sn-glycerol 3-phosphate + Phosphatidylglycerol (didodecanoyl, n-C12:0)  (periplasm)

81. Phosphatidate phosphatase (periplasmic, n-C12:0)
   H2O + 1,2-didodecanoyl-sn-glycerol 3-phosphate => 1,2-Diacyl-sn-glycerol (didodecanoyl, n-C12:0) + Phosphate  (periplasm)

82. Phospholipase A1 (phosphatidate, n-C12:0) (periplasm), EC 3.1.1.32
   H2O + 1,2-didodecanoyl-sn-glycerol 3-phosphate => 2-dodecanoyl-sn-glycerol 3-phosphate + Dodecanoate (n-C12:0)  (periplasm)

83. Phospholipase A1 (phosphatidylglycerol, n-C12:0) (periplasm)
   H2O + Phosphatidylglycerol (didodecanoyl, n-C12:0) => 2-Acyl-sn-glycero-3-phosphoglycerol (n-C12:0) + Dodecanoate (n-C12:0) + H+  (periplasm)

84. Cardiolipin synthase (periplasmic, n-C16:0)
   2 Phosphatidylglycerol (dihexadecanoyl, n-C16:0) <=> Cardiolipin (tetrahexadecanoyl, n-C16:0) + Glycerol  (periplasm)

85. Cardiolipin hydrolase (periplasm, n-C16:0)
   Cardiolipin (tetrahexadecanoyl, n-C16:0) + H2O => H+ + 1,2-dihexadecanoyl-sn-glycerol 3-phosphate + Phosphatidylglycerol (dihexadecanoyl, n-C16:0)  (periplasm)

86. Phospholipase A1 (phosphatidate, n-C16:0) (periplasm), EC 3.1.1.32
   H2O + 1,2-dihexadecanoyl-sn-glycerol 3-phosphate => 2-hexadecanoyl-sn-glycerol 3-phosphate + Hexadecanoate (n-C16:0)  (periplasm)

87. Phospholipase A1 (phosphatidylglycerol, n-C16:0) (periplasm)
   H2O + Phosphatidylglycerol (dihexadecanoyl, n-C16:0) => 2-Acyl-sn-glycero-3-phosphoglycerol (n-C16:0) + H+ + Hexadecanoate (n-C16:0)  (periplasm)

88. Cardiolipin synthase (periplasmic, n-C16:1)
   2 Phosphatidylglycerol (dihexadec-9-enoyl, n-C16:1) <=> Cardiolipin (tetrahexadec-9-enoyl, n-C16:1) + Glycerol  (periplasm)

89. Cardiolipin hydrolase (periplasm, n-C16:1)
   Cardiolipin (tetrahexadec-9-enoyl, n-C16:1) + H2O => H+ + 1,2-dihexadec-9-enoyl-sn-glycerol 3-phosphate + Phosphatidylglycerol (dihexadec-9-enoyl, n-C16:1)  (periplasm)

90. Phosphatidate phosphatase (periplasmic, n-C16:1)
   H2O + 1,2-dihexadec-9-enoyl-sn-glycerol 3-phosphate => 1,2-Diacyl-sn-glycerol (dihexadec-9-enoyl, n-C16:1) + Phosphate  (periplasm)

91. Phospholipase A1 (phosphatidate, n-C16:1) (periplasm)
   H2O + 1,2-dihexadec-9-enoyl-sn-glycerol 3-phosphate => 2-hexadec-9-enoyl-sn-glycerol 3-phosphate + Hexadecenoate (n-C16:1)  (periplasm)

92. Phospholipase A1 (phosphatidylglycerol, n-C16:1) (periplasm)
   H2O + Phosphatidylglycerol (dihexadec-9-enoyl, n-C16:1) => 2-Acyl-sn-glycero-3-phosphoglycerol (n-C16:1) + H+ + Hexadecenoate (n-C16:1)  (periplasm)

93. Cardiolipin synthase (periplasmic, n-C18:0)
   2 Phosphatidylglycerol (dioctadecanoyl, n-C18:0) <=> Cardiolipin (tetraoctadecanoyl, n-C18:0) + Glycerol  (periplasm)

94. Cardiolipin hydrolase (periplasm, n-C18:0)
   Cardiolipin (tetraoctadecanoyl, n-C18:0) + H2O => H+ + 1,2-dioctadecanoyl-sn-glycerol 3-phosphate + Phosphatidylglycerol (dioctadecanoyl, n-C18:0)  (periplasm)

95. Phospholipase A1 (phosphatidate, n-C18:0) (periplasm), EC 3.1.1.32
   H2O + 1,2-dioctadecanoyl-sn-glycerol 3-phosphate => 2-octadecanoyl-sn-glycerol 3-phosphate + Octadecanoate (n-C18:0)  (periplasm)

96. Phospholipase A1 (phosphatidylglycerol, n-C18:0) (periplasm)
   H2O + Phosphatidylglycerol (dioctadecanoyl, n-C18:0) => 2-Acyl-sn-glycero-3-phosphoglycerol (n-C18:0) + H+ + Octadecanoate (n-C18:0)  (periplasm)

97. Cardiolipin synthase (periplasmic, n-C18:1)
   2 Phosphatidylglycerol (dioctadec-11-enoyl, n-C18:1) <=> Cardiolipin (tetraoctadec-11-enoyl, n-C18:1) + Glycerol  (periplasm)

98. Cardiolipin hydrolase (periplasm, n-C18:1)
   Cardiolipin (tetraoctadec-11-enoyl, n-C18:1) + H2O => H+ + 1,2-dioctadec-11-enoyl-sn-glycerol 3-phosphate + Phosphatidylglycerol (dioctadec-11-enoyl, n-C18:1)  (periplasm)

99. Phospholipase A1 (phosphatidate, n-C18:1) (periplasm)
   H2O + 1,2-dioctadec-11-enoyl-sn-glycerol 3-phosphate => 2-octadec-11-enoyl-sn-glycerol 3-phosphate + Octadecenoate (n-C18:1)  (periplasm)

100. Phospholipase A1 (phosphatidylglycerol, n-C18:1) (periplasm)
   H2O + Phosphatidylglycerol (dioctadec-11-enoyl, n-C18:1) => 2-Acyl-sn-glycero-3-phosphoglycerol (n-C18:1) + H+ + Octadecenoate (n-C18:1)  (periplasm)

101. Phosphatidylglycerol phosphate phosphatase (periplasm, n-C14:0)
   H2O + Phosphatidylglycerophosphate (ditetradecanoyl, n-C14:0) => Phosphatidylglycerol (ditetradecanoyl, n-C14:0) + Phosphate  (periplasm)

102. Phospholipase A1 (phosphatidylglycerol, n-C14:0) (periplasm)
   H2O + Phosphatidylglycerol (ditetradecanoyl, n-C14:0) => 2-Acyl-sn-glycero-3-phosphoglycerol (n-C14:0) + H+ + Tetradecanoate (n-C14:0)  (periplasm)

103. Phosphatidylglycerol phosphate phosphatase (periplasm, n-C14:1)
   H2O + Phosphatidylglycerophosphate (ditetradec-7-enoyl, n-C14:1) => Phosphatidylglycerol (ditetradec-7-enoyl, n-C14:1) + Phosphate  (periplasm)

104. Phospholipase A1 (phosphatidylglycerol, n-C14:1) (periplasm)
   H2O + Phosphatidylglycerol (ditetradec-7-enoyl, n-C14:1) => 2-Acyl-sn-glycero-3-phosphoglycerol (n-C14:1) + H+ + Tetradecenoate (n-C14:1)  (periplasm)

105. Phosphatidylglycerol phosphate phosphatase (periplasm, n-C16:0), EC 3.1.3.27
   H2O + Phosphatidylglycerophosphate (dihexadecanoyl, n-C16:0) => Phosphatidylglycerol (dihexadecanoyl, n-C16:0) + Phosphate  (periplasm)
   Genes: WP_086936899.1

106. Phosphatidylglycerol phosphate phosphatase (periplasm, n-C16:1), EC 3.1.3.27
   H2O + Phosphatidylglycerophosphate (dihexadec-9-enoyl, n-C16:1) => Phosphatidylglycerol (dihexadec-9-enoyl, n-C16:1) + Phosphate  (periplasm)
   Genes: WP_086936899.1

107. Phosphatidylglycerol phosphate phosphatase (periplasm, n-C18:0), EC 3.1.3.27
   H2O + Phosphatidylglycerophosphate (dioctadecanoyl, n-C18:0) => Phosphatidylglycerol (dioctadecanoyl, n-C18:0) + Phosphate  (periplasm)
   Genes: WP_086936899.1

108. Phosphatidylglycerol phosphate phosphatase (periplasm, n-C18:1), EC 3.1.3.27
   H2O + Phosphatidylglycerophosphate (dioctadec-11-enoyl, n-C18:1) => Phosphatidylglycerol (dioctadec-11-enoyl, n-C18:1) + Phosphate  (periplasm)
   Genes: WP_086936899.1

109. Phospholipase A1 (phosphatidate, n-C14:1) (periplasm), EC 3.1.1.32
   H2O + 1,2-ditetradec-7-enoyl-sn-glycerol 3-phosphate => 2-tetradec-7-enoyl-sn-glycerol 3-phosphate + Tetradecenoate (n-C14:1)  (periplasm)

110. Phospholipase A1 (phosphatidylethanolamine, n-C12:0) (periplasm)
   H2O + Phosphatidylethanolamine (didodecanoyl, n-C12:0) => 2-Acyl-sn-glycero-3-phosphoethanolamine (n-C12:0) + Dodecanoate (n-C12:0) + H+  (periplasm)

111. Phospholipase A1 (phosphatidylethanolamine, n-C14:0) (periplasm)
   H2O + Phosphatidylethanolamine (ditetradecanoyl, n-C14:0) => 2-Acyl-sn-glycero-3-phosphoethanolamine (n-C14:0) + H+ + Tetradecanoate (n-C14:0)  (periplasm)

112. Phospholipase A1 (phosphatidylethanolamine, n-C14:1) (periplasm)
   H2O + Phosphatidylethanolamine (ditetradec-7-enoyl, n-C14:1) => 2-Acyl-sn-glycero-3-phosphoethanolamine (n-C14:1) + H+ + Tetradecenoate (n-C14:1)  (periplasm)

113. Phospholipase A1 (phosphatidylethanolamine, n-C16:0) (periplasm), EC 3.1.1.32
   H2O + Phosphatidylethanolamine (dihexadecanoyl, n-C16:0) => 2-Acyl-sn-glycero-3-phosphoethanolamine (n-C16:0) + H+ + Hexadecanoate (n-C16:0)  (periplasm)

114. Phospholipase A1 (phosphatidylethanolamine, n-C16:1) (periplasm)
   H2O + Phosphatidylethanolamine (dihexadec-9enoyl, n-C16:1) => 2-Acyl-sn-glycero-3-phosphoethanolamine (n-C16:1) + H+ + Hexadecenoate (n-C16:1)  (periplasm)

115. Phospholipase A1 (phosphatidylethanolamine, n-C18:0) (periplasm), EC 3.1.1.32
   H2O + Phosphatidylethanolamine (dioctadecanoyl, n-C18:0) => 2-Acyl-sn-glycero-3-phosphoethanolamine (n-C18:0) + H+ + Octadecanoate (n-C18:0)  (periplasm)

116. Phospholipase A1 (phosphatidylethanolamine, n-C18:1) (periplasm)
   H2O + Phosphatidylethanolamine (dioctadec-11-enoyl, n-C18:1) => 2-Acyl-sn-glycero-3-phosphoethanolamine (n-C18:1) + H+ + Octadecenoate (n-C18:1)  (periplasm)

117. Sulfite reductase
   5 H+ + 3 NADH + Sulfite => 3 H2O + Hydrogen sulfide + 3 NAD+  (cytosol)

Genes: WP_049686671.1, WP_022442817.1, WP_086936863.1, WP_082164516.1, WP_022443192.1, WP_049686443.1, WP_049686691.1, WP_086936899.1, WP_022444030.1, WP_049687196.1, WP_022443057.1